AGORA2 Escherichia coli 3 4870: NAD metabolism
Organism: Escherichia coli 3 4870
20 reactions and 26 genes.

reaction | equation | compartment | EC | gene rule | PMID
ASPO1: L-aspartate oxidase | L-aspartate + H2O + O2 => Hydrogen peroxide + Ammonium + Oxaloacetate | cytosol | 1.4.3.16 | BC29_RS08605 or WP_001094279.1 | -
ASPO5: L-aspartate oxidase | L-aspartate + Fumarate => H+ + Iminoaspartate + Succinate | cytosol | 1.4.3.16 | - | -
QULNS: quinolinate synthase | Dihydroxyacetone phosphate + Iminoaspartate => 2 H2O + phosphate + quinolinate(2-) | cytosol | 4.1.99.- | 1005450.3.959.peg | -
NNDPR: Nicotinate-Nucleotide Diphosphorylase (Carboxylating) | 2 H+ + 5-Phospho-alpha-D-ribose 1-diphosphate + quinolinate(2-) => CO2 + Nicotinate D-ribonucleotide + Diphosphate | cytosol | 2.4.2.19 | 1005450.3.249.peg | -
NNATr: Nicotinate-Nucleotide Adenylyltransferase | ATP + H+ + Nicotinate D-ribonucleotide => Deamino-NAD+ + Diphosphate | cytosol | 2.7.7.1, 2.7.7.18 | 1005450.3.851.peg | -
NADS1: NAD synthase (nh3) | ATP + Deamino-NAD+ + Ammonium => AMP + H+ + NAD+ + Diphosphate | cytosol | 6.3.1.5, 6.3.5.1 | 1005450.3.2438.peg | -
NADS2: NAD Synthase (Glutamine-Hydrolysing) | ATP + Deamino-NAD+ + L-glutamine + H2O => AMP + L-glutamate + H+ + NAD+ + Diphosphate | cytosol | 6.3.5.1 | WP_000970087.1 | -
NNDMBRT: Nicotinate-nucleotide dimethylbenzimidazole phosphoribosyltransferase | 5,6-Dimethylbenzimidazole + Nicotinate D-ribonucleotide => N1-(5-Phospho-alpha-D-ribosyl)-5,6-dimethylbenzimidazole + H+ + Nicotinate | cytosol | 2.4.2.21 | WP_001193830.1 or BC29_RS11735 | -
NAPRT: NAPRTase | H+ + Nicotinate + 5-Phospho-alpha-D-ribose 1-diphosphate => Nicotinate D-ribonucleotide + Diphosphate | cytosol | 2.4.2.11 | BC29_RS18965 or WP_001301736.1 | -
NT5C: Nicotinate D-Ribonucleotide Phosphohydrolase | H2O + Nicotinate D-ribonucleotide => Nicotinate D-ribonucleoside + phosphate | cytosol | 3.1.3.-, 3.1.3.5 | BC29_RS21315 | -
NP1_r: nucleotide phosphatase | H+ + Nicotinate + alpha-D-Ribose 1-phosphate <=> Nicotinate D-ribonucleoside + phosphate | cytosol | 2.4.2.1 | BC29_RS23870 or WP_000224877.1 | -
ASPO6: L-aspartate oxidase | L-aspartate + O2 => Hydrogen peroxide + H+ + Iminoaspartate | cytosol | 1.4.3.16 | 1005450.3.3448.peg | -
NADK: NAD Kinase | ATP + NAD+ => ADP + H+ + NADP+ | cytosol | 2.7.1.23 | BC29_RS02870 | -
NADK2: NAD kinase (dTTP) | dTTP + NAD+ => dTDP + H+ + NADP+ | cytosol | 2.7.1.23 | BC29_RS02870 | -
NADPPPS: NADP phosphatase | H2O + NADP+ => NAD+ + phosphate | cytosol | 3.1.3.-, 3.1.3.1, 3.1.3.2 | WP_001302045.1 | -
NMNAT: nicotinamide-nucleotide adenylyltransferase | ATP + H+ + NMN => NAD+ + Diphosphate | cytosol | 2.7.7.1, 2.7.7.18 | BC29_RS23845 or BC29_RS20590 | -
NMNPH: NMN phosphatase | ADP + H+ + NMN => ATP + N-Ribosylnicotinamide | cytosol | 3.1.3.2 | BC29_RS23845 or BC29_RS23675 | -
PNP: Purine-Nucleoside Phosphorylase | phosphate + N-Ribosylnicotinamide <=> H+ + Nicotinamide + alpha-D-Ribose 1-phosphate | cytosol | 2.4.2.-, 2.4.2.1 | BC29_RS23870 or WP_000224877.1 | -
NNAM: nicotinamidase | H2O + Nicotinamide => Nicotinate + Ammonium | cytosol | 3.5.1.19 | BC29_RS13005 | -
THD1: NAD(P) transhydrogenase (B-specific) | NAD+ + NADPH <=> NADH + NADP+ | cytosol | 1.6.1.1 | (BC29_RS01795 or WP_001120807.1) or BC29_RS13820 or (WP_000014036.1 or BC29_RS13825) | -